Arnold2014_WT_cold_Loopless (HAHerrmann/FluxSamplingCol0Fum2): nucleotide metabolism
Organism: Arabidopsis thaliana
20 reactions and 21 genes.

reaction | equation | compartment | EC | gene rule | PMID
adenylate kinase | Adenosine 5-phosphate + ATP → 2 ADP | cytosol | 2.7.4.3 | ADK or AT5G50370 or ADK1 | -
adenylate kinase | Adenosine 5-phosphate + ATP → 2 ADP | chloroplast | 2.7.4.3 | AT5G35170 or ADK or AMK2 | - Closed in the default model.
Nucleoside-diphosphate kinase | Guanosine diphosphate + ATP → H+, proton + ADP + Guanosine triphosphate | chloroplast | 2.7.4.6 | 6*(NDPK1 or NDPK2) | 18823588
guanylate kinase | ATP + H+, proton + Guanosine 5-phosphate → Guanosine diphosphate + ADP | cytosol | 2.7.4.8 | GK-1 or AGK2 | - Closed in the default model.
Ribonucleoside-diphosphate reductase | Guanosine diphosphate + Reduced thioredoxin → H2O, water + 2-Deoxyguanosine 5-diphosphate + Oxidized thioredoxin | cytosol | 1.17.4.1 | 2*(RNR1) and 2*(RNR2A or TSO2) | - Closed in the default model.
Nucleoside-triphosphatase | H2O, water + Cytidine triphosphate → Orthophosphate + Cytidine diphosphate | cytosol | 3.6.1.15 | APY1 | -
Ribonucleoside-diphosphate reductase | Cytidine diphosphate + Reduced thioredoxin → H2O, water + 2-Deoxycytidine 5-diphosphate + Oxidized thioredoxin | cytosol | 1.17.4.1 | 2*(RNR1) and 2*(RNR2A or TSO2) | -
Deoxyuridine-triphosphatase | H2O, water + 2-Deoxyuridine 5-triphosphate → 2 H+, proton + Diphosphate, Pyrophosphate + 2-Deoxyuridine 5-monophosphate | cytosol | 3.6.1.23 | 3*(DUT1) | - Closed in the default model.
UMP/CMP kinase | ATP + Uridine 5-phosphate + H+, proton → ADP + Uridine diphosphate | cytosol | 2.7.4.14 | PYR6 | -
Ribonucleoside-diphosphate reductase | Uridine diphosphate + Reduced thioredoxin → H2O, water + 2-Deoxyuridine 5-diphosphate + Oxidized thioredoxin | cytosol | 1.17.4.1 | 2*(RNR1) and 2*(RNR2A or TSO2) | - Closed in the default model.
Nucleoside-diphosphate kinase | ATP + 2-Deoxyuridine 5-diphosphate → ADP + 2-Deoxyuridine 5-triphosphate | cytosol | 2.7.4.6 | 6*(NDPK1 or NDPK2) | 18823588 Closed in the default model.
Nucleoside-diphosphate kinase | ATP + Uridine diphosphate → ADP + H+, proton + Uridine triphosphate | cytosol | 2.7.4.6 | 6*(NDPK1 or NDPK2) | 18823588
Ribonucleoside-diphosphate reductase | ADP + Reduced thioredoxin + H+, proton → H2O, water + 2-Deoxyadenosine 5-diphosphate + Oxidized thioredoxin | cytosol | 1.17.4.1 | 2*(RNR1) and 2*(RNR2A or TSO2) | - Closed in the default model.
Nucleoside-diphosphate kinase | 2-Deoxyadenosine 5-diphosphate + ATP → 2-Deoxyadenosine 5-triphosphate + ADP | cytosol | 2.7.4.6 | 6*(NDPK1 or NDPK2) | 18823588 Closed in the default model.
Thymidine monophosphate kinase | ATP + H+, proton + 2-Deoxythymidine 5-monophosphate → 2-Deoxythymidine 5-diphosphate + ADP | cytosol | 2.7.4.9 | ZEU1 | - Closed in the default model.
Nucleoside-diphosphate kinase | ATP + 2-Deoxythymidine 5-diphosphate → ADP + 2-Deoxythymidine 5-triphosphate | cytosol | 2.7.4.6 | 6*(NDPK1 or NDPK2) | 18823588 Closed in the default model.
Thymidylate synthase | 2-Deoxyuridine 5-monophosphate + 5,10-Methylenetetrahydrofolate → 2-Deoxythymidine 5-monophosphate + Dihydrofolate | cytosol | 2.1.1.45 | THY-1 or AT2G21550 | - Closed in the default model.
Nucleoside-diphosphate kinase | 2-Deoxycytidine 5-diphosphate + ATP → 2-Deoxycytidine 5-triphosphate + ADP | cytosol | 2.7.4.6 | 6*(NDPK1 or NDPK2) | 18823588
Nucleoside-diphosphate kinase | 2-Deoxyguanosine 5-diphosphate + ATP → 2-Deoxyguanosine 5-triphosphate + ADP | cytosol | 2.7.4.6 | 6*(NDPK1 or NDPK2) | 18823588 Closed in the default model.
Nucleoside-diphosphate kinase | ATP + Guanosine diphosphate → ADP + H+, proton + Guanosine triphosphate | cytosol | 2.7.4.6 | 6*(NDPK1 or NDPK2) | 18823588 Closed in the default model.